One subsystem of bin_055 (David-Lee86/min-com-choc), a genome-scale metabolic model of an organism or community that the file does not name: 9 reactions and 12 genes.

reaction | equation | compartment | EC | gene rule | PMID
glutathione transferase | glutathione + RX -> a glutathione-S-conjugate + Halide | cytosol | - | (bin_055_contig28_30539_31180_+) or (bin_055_contig28_29933_30373_+) or (bin_055_contig29_288772_289836_+) or (bin_055_contig29_288273_288500_+) | -
RXN-12532 | a glutathione-S-conjugate + H2O -> a [γ-glutamyl-L-cysteine]-S-conjugate + glycine | cytosol | - | - | -
RXN-12533 | a [γ-glutamyl-L-cysteine]-S-conjugate + H2O -> an L-cysteine-S-conjugate + L-glutamate | cytosol | - | - | -
RXN-12534 | an L-cysteine-S-conjugate + malonyl-CoA -> an N-malonyl-L-cysteine-S-conjugate + CoA + H+ | cytosol | - | - | -
L-cysteine-S-conjugate thiol-lyase (deaminating) | an L-cysteine-S-conjugate + H2O -> a thiol + pyruvate + ammonium | cytosol | - | (bin_055_contig40_65963_66793_+) or (bin_055_contig31_8850_9959_-) or (bin_055_contig40_66757_67098_+) | -
S-adenosyl-L-methionine:thiol S-methyltransferase | S-adenosyl-L-methionine + a thiol -> S-adenosyl-L-homocysteine + a methyl thioether + H+ | cytosol | - | - | -
RXN-6641 | a glutathione-S-conjugate + H2O -> an (L-cysteinylglycine)-S-conjugate + L-glutamate | cytosol | - | (bin_055_contig36_9991_11388_-) or (bin_055_contig36_11448_11930_-) | -
RXN-6642 | an (L-cysteinylglycine)-S-conjugate + H2O -> an L-cysteine-S-conjugate + glycine | cytosol | - | - | -
ABC-type glutathione S-conjugate transporter | a glutathione-S-conjugate [cytosol] + ATP [cytosol] + H2O [cytosol] -> a glutathione-S-conjugate [extracellular] + ADP [cytosol] + phosphate [cytosol] + H+ [cytosol] | several | - | (bin_055_contig27_52167_54809_-) or (bin_055_contig27_50264_51700_-) or (bin_055_contig27_51727_52131_-) | -

Genes: bin_055_contig28_30539_31180_+, bin_055_contig28_29933_30373_+, bin_055_contig29_288772_289836_+, bin_055_contig29_288273_288500_+, bin_055_contig36_9991_11388_-, bin_055_contig36_11448_11930_-, bin_055_contig40_65963_66793_+, bin_055_contig31_8850_9959_-, bin_055_contig40_66757_67098_+, bin_055_contig27_52167_54809_-, bin_055_contig27_50264_51700_-, bin_055_contig27_51727_52131_-

Subsystem: glutathione-mediated detoxification II